One subsystem of AGORA2 Campylobacter jejuni subsp jejuni 1798, a genome-scale metabolic model of Campylobacter jejuni subsp jejuni 1798, version 2.01: 13 reactions and 16 genes.

1. Acetyl-CoA:carbon-dioxide ligase (ADP-forming), EC 6.4.1.2
   Acetyl-CoA + Carboxybiotin-carboxyl-carrier protein => Holocarboxylase (biotin covalent bound to Lys residue of apoC) + Malonyl-CoA  (cytosol)
   Genes: CJE75_RS07075 and CJE75_RS07175

2. acetate kinase, EC 2.7.2.1
   Acetate + ATP <=> Acetyl phosphate + ADP  (cytosol)
   Genes: WP_002852136.1 or CJE75_RS02935

3. phosphotransacetylase, EC 2.3.1.8
   Acetyl-CoA + phosphate <=> Acetyl phosphate + CoA  (cytosol)
   Genes: CJE75_RS02940 or WP_002858635.1

4. (R)-Acetoin racemase
   (R)-Acetoin <=> (S)-Acetoin  (cytosol)
   Genes: CJE75_RS03385 or WP_002858571.1

5. (S)-alpha-hydroxyglutarate dehydrogenase
   NAD+ + (S)-2-Hydroxyglutarate <=> 2-Oxoglutarate + H+ + NADH  (cytosol)
   Genes: WP_002895408.1

6. alcohol dehydrogenase (glycerol), EC 1.1.1.1
   D-Glyceraldehyde + H+ + NADH <=> Glycerol + NAD+  (cytosol)
   Genes: CJE75_RS04035

7. D-Lactate Dehydrogenase, EC 1.1.1.28
   D-lactate + NAD+ <=> H+ + NADH + Pyruvate  (cytosol)

8. 2-aceto-2-hydroxybutanoate synthase, EC 2.2.1.6
   2-Oxobutanoate + H+ + Pyruvate => (S)-2-Aceto-2-hydroxybutanoate + CO2  (cytosol)
   Genes: WP_002852093.1

9. Pyruvate-flavodoxin oxidoreductase (EC 1.2.7.-), EC 1.2.7.1
   Acetyl-CoA + CO2 + Reduced ferredoxin <=> CoA + Oxidized ferredoxin + H+ + Pyruvate  (cytosol)
   Genes: WP_002851382.1 or CJE75_RS05475

10. L-Lactate dehydrogenase, irreversible
   2 Ferricytochrome c + L-lactate => 2 Ferrocytochrome C + 2 H+ + Pyruvate  (cytosol)
   Genes: CJE75_RS04200 or WP_002884440.1

11. L-Lactate dehydrogenase (ubiquinone), EC 1.1.2.3
   L-lactate + Ubiquinone-8 => Pyruvate + Ubiquinol-8  (cytosol)
   Genes: WP_002884440.1 or CJE75_RS04200

12. L-Lactate dehydrogenase (menaquinone), EC 1.1.2.3
   L-lactate + Menaquinone 8 => Menaquinol 8 + Pyruvate  (cytosol)
   Genes: CJE75_RS04200 or WP_002884440.1

13. Malic Enzyme (NADP), EC 1.1.1.40
   L-malate + NADP+ => CO2 + NADPH + Pyruvate  (cytosol)
   Genes: CJE75_RS07010

Genes: CJE75_RS07075, CJE75_RS07175, WP_002852093.1, WP_002852136.1, CJE75_RS02935, CJE75_RS03385, WP_002858571.1, WP_002895408.1, CJE75_RS04035, CJE75_RS04200, WP_002884440.1, CJE75_RS07010, WP_002851382.1, CJE75_RS05475, CJE75_RS02940, WP_002858635.1

Subsystem: Pyruvate metabolism